One subsystem of AGORA2 Enterococcus faecalis E1Sol, a genome-scale metabolic model of Enterococcus faecalis E1Sol, version 2.01: 3 reactions and 7 genes.

- Biotin amide + H2O <-> Biotin + Ammonium in the cytosol. Biotin-amide amidohydrolase, encoded by EFJG_RS07030 or EFJG_RS14495.
- Holocarboxylase (biotin covalent bound to Lys residue of apoC) + ATP + Bicarbonate -> ADP + Carboxybiotin-carboxyl-carrier protein + H+ + phosphate in the cytosol. biotin-carboxyl-carrier-protein:carbon-dioxide ligase (ADP-forming), encoded by (EFJG_RS12845 and EFJG_RS06610 and unknown gene and EFJG_RS12855) or (WP_002382795.1 or WP_002366816.1).
- Biocytin + H2O -> Biotin + L-lysine in the cytosol. Biotinidase (Biotin) (EC 3.5.1.12), encoded by EFJG_RS07030 or EFJG_RS14495. MetaNetX MNXR96331.

Genes: EFJG_RS07030, EFJG_RS14495, EFJG_RS12845, EFJG_RS06610, EFJG_RS12855, WP_002382795.1, WP_002366816.1

Subsystem: Biotin metabolism